One subsystem of SRR9220107.asm1 (Gibbons-Lab/2021_microbiome_course_data), a genome-scale metabolic model of an organism or community that the file does not name: 4 reactions and 3 genes.
The model file names no subsystems; reactions are grouped by the subsystem or pathway that their identifiers have in BiGG, VMH, KEGG or MetaCyc, so a group may be only a fragment of its pathway.

1. Galactose-6-phosphate isomerase
   D-Galactose 6-phosphate ⇌ D-Tagatose 6-phosphate  (cytosol)
   Genes: k141_38_110
   MetaNetX MNXR99928

2. CT6PT
   CTP + D-Tagatose 6-phosphate → CDP + H+ + D-Tagatose 1,6-biphosphate  (cytosol)
   Genes: k141_5_18

3. UT6PT
   D-Tagatose 6-phosphate + UTP → H+ + D-Tagatose 1,6-biphosphate + UDP  (cytosol)
   Genes: k141_5_18

4. Galactose 1 phosphate uridylyltransferase, EC 2.7.7.10, 2.7.7.64
   Alpha-D-Galactose 1-phosphate + H+ + UTP ⇌ Diphosphate + UDPgalactose  (cytosol)
   Genes: k141_119_9
   Rhea 14209, 14210; KEGG R00502; MetaNetX MNXR100014

Genes: k141_5_18, k141_38_110, k141_119_9

Subsystem: Galactose metabolism